NeL1_transposed_filled_constrained (YahyaFarooqi/AntiGEM): Glycolysis / Gluconeogenesis
Organism: Bacillus subtilis subsp. subtilis str. 168
10 reactions and 14 genes.
The model file names no subsystems; reactions are grouped by the subsystem or pathway that their identifiers have in BiGG, VMH, KEGG or MetaCyc, so a group may be only a fragment of its pathway.

- D-Glycerate 2-phosphate <-> H2O + Phosphoenolpyruvate in the cytosol. Enolase (EC 4.2.1.11), encoded by eno.
- ADP + H+ + Phosphoenolpyruvate -> ATP + Pyruvate in the cytosol. Pyruvate kinase (EC 2.7.1.40), encoded by pyk.
- CoA + NAD+ + Pyruvate -> Acetyl-CoA + CO2 + NADH in the cytosol. Pyruvate dehydrogenase (EC 1.8.1.4, 1.2.1.51, 1.2.4.1, 2.3.1.12), encoded by pdhA and pdhB and pdhC and pdhD.
- D-Glucose 6-phosphate <-> D-Fructose 6-phosphate in the cytosol. Glucose-6-phosphate isomerase (EC 5.3.1.9), encoded by pgi.
- ATP + D-Fructose 6-phosphate -> ADP + D-Fructose 1,6-bisphosphate + H+ in the cytosol. Phosphofructokinase (EC 2.7.1.11), encoded by pfkA.
- D-Fructose 1,6-bisphosphate <-> Dihydroxyacetone phosphate + Glyceraldehyde 3-phosphate in the cytosol. Fructose-bisphosphate aldolase (EC 4.1.2.13), encoded by iolJ or fbaA.
- Dihydroxyacetone phosphate <-> Glyceraldehyde 3-phosphate in the cytosol. Triose-phosphate isomerase (EC 5.3.1.1), encoded by tpiA.
- Glyceraldehyde 3-phosphate + NAD+ + Phosphate -> 3-Phospho-D-glyceroyl phosphate + H+ + NADH in the cytosol. Glyceraldehyde-3-phosphate dehydrogenase (EC 1.2.1.12, 1.2.1.59), encoded by gapA.
- 3-Phospho-D-glycerate + ATP <-> 3-Phospho-D-glyceroyl phosphate + ADP in the cytosol. Phosphoglycerate kinase (EC 2.7.2.3), encoded by pgk.
- D-Glycerate 2-phosphate <-> 3-Phospho-D-glycerate in the cytosol. Phosphoglycerate mutase (EC 5.4.2.1, 5.4.2.11, 5.4.2.12), encoded by pgm.